M_xanthus_V5_efflux_P_E_coli_1-3 (BondonMickael/M_xanthus-E_coli-Predation): Alanine, aspartate and glutamate metabolism
Organism: an organism or community that the file does not name
17 reactions and 88 genes.
The model file names no subsystems; reactions are grouped by the subsystem or pathway that their identifiers have in BiGG, VMH, KEGG or MetaCyc, so a group may be only a fragment of its pathway.

- H2O + NAD + 4-Oxobutanoate ⇌ 2 H+ + NADH + Succinate in the cytosol. Succinate-semialdehyde:NAD+ oxidoreductase (EC 1.2.1.24, 1.2.1.16), encoded by MXAN_0607.
- 2 ATP + CO2 + H2O + NH3 → 2 ADP + Carbamoylphosphate + 3 H+ + Phosphate in the cytosol. Carbon-dioxide:ammonia ligase (ADP-forming,carbamate-phosphorylating) [c] (EC 6.3.4.16), encoded by MXAN_1096.
- L-Alanine + H2O + NAD ⇌ H+ + NADH + NH3 + Pyruvate in the cytosol. L-Alanine:NAD+ oxidoreductase (deaminating) (EC 1.4.1.1), encoded by MXAN_4146.
- 1-Pyrroline-5-carboxylate + 2 H2O + NADP ⇌ L-Glutamate + H+ + NADPH in the cytosol. (S)-1-pyrroline-5-carboxylate:NADP+ oxidoreductase [c] (EC 1.5.1.12), encoded by MXAN_5891.
- L-Glutamate + H2O + NAD ⇌ 2-Oxoglutarate + H+ + NADH + NH3 in the cytosol. L-Glutamate:NAD+ oxidoreductase (deaminating) (EC 1.4.1.2, 1.4.1.3, 1.4.1.4), encoded by MXAN_5873 and MXAN_4327.
- L-Glutamate + H2O + NADP ⇌ 2-Oxoglutarate + H+ + NADPH + NH3 in the cytosol. L-Glutamate:NADP+ oxidoreductase (deaminating) (EC 1.4.1.3, 1.4.1.4), encoded by (MXAN_5873 and MXAN_4327) or (MXAN_5336 and MXAN_3918) or (MXAN_1287 and MXAN_3408 and MXAN_6895 and MXAN_3138 and MXAN_1306 and MXAN_0045 and MXAN_2716 and MXAN_4924 and MXAN_6872 and MXAN_5494 and MXAN_0549 and MXAN_5384 and MXAN_1840 and MXAN_4549 and MXAN_3242 and MXAN_4056 and MXAN_5334 and MXAN_3291 and MXAN_7086 and MXAN_6683 and MXAN_5701 and MXAN_0334 and MXAN_4120 and MXAN_1732 and MXAN_1034 and MXAN_5819 and MXAN_3353 and MXAN_6362 and MXAN_0477 and MXAN_2108 and MXAN_5036 and MXAN_3917 and MXAN_0417 and MXAN_6668 and MXAN_1380 and MXAN_0814 and MXAN_0170 and MXAN_7029 and MXAN_2741 and MXAN_0619 and MXAN_5278 and MXAN_6548 and MXAN_3664 and MXAN_4154 and MXAN_0193 and MXAN_2531 and MXAN_2623 and MXAN_4255 and MXAN_1704 and MXAN_5576 and MXAN_5133 and MXAN_6788 and MXAN_1877 and MXAN_3832 and MXAN_0884 and MXAN_2761 and MXAN_3968).
- 2-Oxoglutarate + L-Aspartate ⇌ L-Glutamate + Oxaloacetate in the cytosol. L-Aspartate:2-oxoglutarate aminotransferase (EC 2.6.1.1), encoded by (MXAN_3386 and MXAN_1407 and MXAN_1123 and MXAN_1746 and MXAN_0556 and MXAN_1600 and MXAN_0531 and MXAN_3751) or MXAN_0212.
- ATP + L-Glutamate + NH3 → ADP + L-Glutamine + H+ + Phosphate in the cytosol. L-Glutamate:ammonia ligase (ADP-forming) (EC 6.3.1.2), encoded by MXAN_0912 or MXAN_5630.
- L-Aspartate + ATP + L-Glutamine + H2O → AMP + L-Asparagine + L-Glutamate + H+ + PPi in the cytosol. L-aspartate:L-glutamine amido-ligase (AMP-forming) (EC 6.3.5.4), encoded by MXAN_0301.
- L-Asparagine + H2O → L-Aspartate + NH3 in the cytosol. L-Asparagine amidohydrolase (EC 3.5.1.1, 3.5.1.38), encoded by MXAN_5198.
- L-Aspartate + H2O + O2 → H2O2 + NH3 + Oxaloacetate in the cytosol. L-Aspartic acid:oxygen oxidoreductase (deaminating) (EC 1.4.3.16, 1.4.3.2), encoded by MXAN_4629.
- L-Aspartate + ATP + Citrulline ⇌ AMP + L-Argininosuccinate + H+ + PPi in the cytosol. L-Citrulline:L-aspartate ligase (AMP-forming) (EC 6.3.4.5), encoded by MXAN_5108.
- L-Argininosuccinate ⇌ L-Arginine + Fumarate in the cytosol. 2-(Nomega-L-arginino)succinate arginine-lyase (fumarate-forming) [c] (EC 4.3.2.1), encoded by MXAN_5107.
- L-Aspartate → Fumarate + NH3 in the cytosol. L-Aspartate ammonia-lyase (EC 4.3.1.1, 3.5.1.38), encoded by MXAN_0939 and MXAN_3401.
- 2 L-Glutamate + NADP ⇌ 2-Oxoglutarate + L-Glutamine + H+ + NADPH in the cytosol. L-Glutamate:NADP+ oxidoreductase (transaminating) (EC 1.4.1.13), encoded by MXAN_1287 and MXAN_3408 and MXAN_6895 and MXAN_3138 and MXAN_1306 and MXAN_0045 and MXAN_2716 and MXAN_4924 and MXAN_6872 and MXAN_5494 and MXAN_0549 and MXAN_5384 and MXAN_1840 and MXAN_4549 and MXAN_3242 and MXAN_4056 and MXAN_5334 and MXAN_3291 and MXAN_7086 and MXAN_6683 and MXAN_3918 and MXAN_5701 and MXAN_0334 and MXAN_4120 and MXAN_1732 and MXAN_1034 and MXAN_5819 and MXAN_3353 and MXAN_6362 and MXAN_0477 and MXAN_2108 and MXAN_5036 and MXAN_3917 and MXAN_0417 and MXAN_6668 and MXAN_1380 and MXAN_0814 and MXAN_0170 and MXAN_7029 and MXAN_5336 and MXAN_2741 and MXAN_0619 and MXAN_5278 and MXAN_6548 and MXAN_3664 and MXAN_4154 and MXAN_0193 and MXAN_2531 and MXAN_2623 and MXAN_4255 and MXAN_1704 and MXAN_5576 and MXAN_5133 and MXAN_6788 and MXAN_1877 and MXAN_3832 and MXAN_0884 and MXAN_2761 and MXAN_3968.
- D-fructose-6-phosphate + L-Glutamine → D-Glucosamine phosphate + L-Glutamate in the cytosol. L-glutamine:D-fructose-6-phosphate isomerase (deaminating) [c] (EC 2.6.1.16), encoded by MXAN_1386 and MXAN_0501.
- L-Glutamine + H2O → L-Glutamate + NH3 in the cytosol. L-Glutamine amidohydrolase (EC 6.3.5.4, 3.5.1.2, 3.5.1.38, 6.3.5.5), encoded by MXAN_3512 and MXAN_3388 and MXAN_6851.

Genes: MXAN_4629, MXAN_0301, MXAN_5107, MXAN_1386, MXAN_0501, MXAN_5873, MXAN_4327, MXAN_0607, MXAN_0912, MXAN_5630, MXAN_1096, MXAN_3512, MXAN_3388, MXAN_6851, MXAN_5336, MXAN_3918, MXAN_1287, MXAN_3408, MXAN_6895, MXAN_3138, MXAN_1306, MXAN_0045, MXAN_2716, MXAN_4924, MXAN_6872, MXAN_5494, MXAN_0549, MXAN_5384, MXAN_1840, MXAN_4549, MXAN_3242, MXAN_4056, MXAN_5334, MXAN_3291, MXAN_7086, MXAN_6683, MXAN_5701, MXAN_0334, MXAN_4120, MXAN_1732, MXAN_1034, MXAN_5819, MXAN_3353, MXAN_6362, MXAN_0477, MXAN_2108, MXAN_5036, MXAN_3917, MXAN_0417, MXAN_6668, MXAN_1380, MXAN_0814, MXAN_0170, MXAN_7029, MXAN_2741, MXAN_0619, MXAN_5278, MXAN_6548, MXAN_3664, MXAN_4154, MXAN_0193, MXAN_2531, MXAN_2623, MXAN_4255, MXAN_1704, MXAN_5576, MXAN_5133, MXAN_6788, MXAN_1877, MXAN_3832, MXAN_0884, MXAN_2761, MXAN_3968, MXAN_4146, MXAN_3386, MXAN_1407, MXAN_1123, MXAN_1746, MXAN_0556, MXAN_1600, MXAN_0531, MXAN_3751, MXAN_0212, MXAN_5108, MXAN_5198, MXAN_0939, MXAN_3401, MXAN_5891